One subsystem of 119857.297 (emmamglass/PATHGENN), a genome-scale metabolic model of Francisella tularensis subsp. holarctica: 6 reactions and 9 genes.
The model file names no subsystems; reactions are grouped by the subsystem or pathway that their identifiers have in BiGG, VMH, KEGG or MetaCyc, so a group may be only a fragment of its pathway.
Identifiers like halk:CUU95_12670 are KEGG genes, often of other species, which seem to stand in for this genome's matching genes.

1. Udp-N-Acetylmuramoyl-L-Alanyl-D-Glutamyl-L-Lysine:Alanyl-D-Alanine Ligase (Adp-Forming), EC 6.3.2.10
   UDP-N-acetylmuramoyl-L-alanyl-D-glutamyl-L-lysine + ATP + Ala-Ala <-> UDP-N-acetylmuramoyl-L-alanyl-D-glutamyl-L-lysyl-D-alanyl-D-alanine + ADP + Phosphate + H+  (cytosol)
   Genes: halk:CUU95_12670 or ftl:FTL_0492 or net:Neut_0908

2. Undecaprenyl-diphosphate phosphohydrolase, EC 3.6.1.27
   Bactoprenyl diphosphate + H2O -> Phosphate + 2 H+ + Undecaprenylphosphate  (cytosol)
   Genes: psed:DM292_00360 or bthu:YBT1518_15075 or lyz:DCE79_17135

3. Udpmurac(Oyl-L-Ala-D-Gamma-Glu-L-Lys-D-Ala-D-Ala):Undecaprenyl-Phosphate Phospho-N-Acetylmuramoyl-Pentapeptide-Transferase, EC 2.7.8.13
   UDPMurAc(oyl-L-Ala-D-gamma-Glu-L-Lys-D-Ala-D-Ala) + Undecaprenylphosphate <-> MurAc(oyl-L-Ala-D-gamma-Glu-L-Lys-D-Ala-D-Ala)-diphospho- undecaprenol + UMP  (cytosol)
   Genes: ftl:FTL_1615

4. Udp-N-Acetylmuramoyl-L-Alanyl-Gamma-D-Glutamyl-Meso-2,6-Diaminopimeloyl-D-Alanyl-D-Alanine:Undecaprenyl-Phosphate Phospho-N-Acetylmuramoyl-Pentapeptide-Transferase, EC 2.7.8.13
   Undecaprenylphosphate + UDP-N-acetylmuramoyl-L-alanyl-D-glutamyl-6-carboxy-L-lysyl-D-alanyl- D-alanine <-> UMP + Undecaprenyl-diphospho-N-acetylmuramoyl-L-alanyl-D-glutamyl-meso-2-6-diaminopimeloyl-D-alanyl-D-alanine  (cytosol)
   Genes: ftl:FTL_1615

5. Udp-N-Acetyl-D-Glucosamine:Undecaprenyl-Diphospho-N-Acetylmuramoyl-L-Alanyl-Gamma-D-Glutamyl-Meso-2,6-Diaminopimeloyl-D-Alanyl-D-Alanine 4-Beta-N-Acetylglucosaminlytransferase, EC 2.4.1.227
   Undecaprenyl-diphospho-N-acetylmuramoyl-L-alanyl-D-glutamyl-meso-2-6-diaminopimeloyl-D-alanyl-D-alanine + UDP-N-acetylglucosamine <-> Undecaprenyl-diphospho-N-acetylmuramoyl--N-acetylglucosamine-L-ala-D-glu-meso-2-6-diaminopimeloyl-D-ala-D-ala + UDP  (cytosol)
   Genes: lxy:O159_16300 or ftl:FTL_1410

6. Udp-N-Acetyl-D-Glucosamine:N-Acetyl-Alpha-D-Muramyl(Oyl-L-Ala-Gamma-D-Glu-L-Lys-D-Ala-D-Ala)-Diphosphoundecaprenol 4-Beta-N-Acetylglucosaminlytransferase, EC 2.4.1.227
   MurAc(oyl-L-Ala-D-gamma-Glu-L-Lys-D-Ala-D-Ala)-diphospho- undecaprenol + UDP-N-acetylglucosamine <-> Undecaprenyl-diphospho-N-acetylmuramoyl-(N-acetylglucosamine)-L-alanyl-gamma-D-glutamyl-L-lysyl-D-alanyl-D-alanine + UDP  (cytosol)
   Genes: lxy:O159_16300 or ftl:FTL_1410

Genes: halk:CUU95_12670, ftl:FTL_0492, net:Neut_0908, psed:DM292_00360, bthu:YBT1518_15075, lyz:DCE79_17135, lxy:O159_16300, ftl:FTL_1410, ftl:FTL_1615

Subsystem: Peptidoglycan biosynthesis